Organism: Saccharomyces cerevisiae
Category: Metabolic

Summary
The biosynthesis of cardiolipin (CL) begins in the endoplasmic reticulum. Glycerone phosphate interacts with an NADPH resulting in the release of NADP and glycerol 3-phosphate. Glycerol 3-phosphate reacts with glycerol-3-phosphate O-acyltransferase resulting in the release of 1-acyl-sn-glycerol 3-phosphate (lysophosphatidic acid or LysoPA). The resulting compound reacts with an acyl-CoA via lysophosphatidate acyltransferase, resulting in the release of a phosphatidic acid (PA or 1,2-diacyl-sn-glycerol 3-phosphate). Phosphatidic acid is transported to the mitochondrial outer membrane. Once in, it gets transported into the mitochondrial inner membrane. The phosphatidic acid reacts with cytidine triphosphate through a phosphatidate cytidyltransferase resulting in the release of a CDP-diacylglycerol (CDP-DG). The resulting compound reacts with a glycerol 3-phosphate through a CDP-diacylglycerol-glycerol-3-phosphate 3-phosphatidyltransferase resulting in the release of cytidine monophosphate and phosphatidylglycerophosphate (PGP). PGP reacts with phosphatidylglycerophosphatase GEP4 resulting in the release of phosphatidylglycerol (PG). PG reacts with a CDP-DG through a cardiolipin synthase resulting in the release of CL and cytidine monophosphate. Cardiolipin remodelling begins with the removal of an acyl chain to form 1-monolysocardiolipin (1-MLCL) via the lipase Cld1p. This is followed by the enzyme Taz1p transferring an acyl chain from a phospholipid (e.g. phosphatidylcholine) to reform cardiolipin.

Reactions
1. Hydrogen Ion + Glycerone phosphate + NADPH => NADP + Glycerol 3-phosphate
2. (2E)-Hexadecenoyl-CoA + Glycerol 3-phosphate => Coenzyme A + 1-palmitoylglycerol 3-phosphate; catalyst: Glycerol-3-phosphate O-acyltransferase (GPT2, SCT1)
3. Palmityl-CoA + 1-palmitoylglycerol 3-phosphate => Coenzyme A + PA(14:1(9Z)/15:1(11Z)); catalyst: oleoyl-CoA: lysophosphatidate acyltransferase (LOA1, ALE1, TGL4, SLC1, TGL5)
4. Transport: PA(14:1(9Z)/15:1(11Z)) [Mitochondrial Outer Membrane] => PA(14:1(9Z)/15:1(11Z)) [Inner Membrane]; transporter: Ups1/Mdm35p heterodimer (UPS1, MDM35)
5. Transport: PA(14:1(9Z)/15:1(11Z)) [Endoplasmic Reticulum] => PA(14:1(9Z)/15:1(11Z)) [Mitochondrial Outer Membrane]; transporter: ERMES COMPLEX (MMM1, MDM12, MDM10, MDM34)
6. Cytidine triphosphate + Hydrogen Ion + PA(14:1(9Z)/15:1(11Z)) => Pyrophosphate + CDP-DG(14:1(9Z)/15:1(11Z)); catalyst: Phosphatidate cytidylyltransferase (CDS1, TAM41); EC 2.7.7.41
7. Glycerol 3-phosphate + CDP-DG(14:1(9Z)/15:1(11Z)) => Cytidine monophosphate + PGP(16:0/16:0) + Hydrogen Ion; catalyst: CDP-diacylglycerol--glycerol-3-phosphate 3-phosphatidyltransferase (PGS1); EC 2.7.8.5
8. Water + PGP(16:0/16:0) => PG(16:0/16:0) + Phosphate; catalyst: Phosphatidylglycerophosphatase GEP4, mitochondrial (GEP4); EC 3.1.3.27
9. PG(16:0/16:0) + CDP-DG(20:1(11Z)/23:1(11Z)) => Cytidine monophosphate + CL(14:1(9Z)/15:1(11Z)/20:1(11Z)/23:1(11Z)) + Hydrogen Ion; catalyst: Cardiolipin synthase (CMP-forming) (CRD1); EC 2.7.8.41
10. CL(14:1(9Z)/15:1(11Z)/20:1(11Z)/23:1(11Z)) => CL(14:1(9Z)/15:1(11Z)/20:1(11Z)/23:1(11Z)) (the change is not specified)
11. CL(14:1(9Z)/15:1(11Z)/20:1(11Z)/23:1(11Z)) => 1-MLCL(0:0/16:0/16:0/16:0); catalyst: lipase Cldp1 (CENPK1137D_3078)
12. 1-MLCL(0:0/16:0/16:0/16:0) => 2-MLCL(16:0/16:0/16:0/0:0)
13. 2-MLCL(16:0/16:0/16:0/0:0) => 2-MLCL(16:0/16:0/16:0/0:0) (the change is not specified)
14. 2-MLCL(16:0/16:0/16:0/0:0) => CL(14:1(9Z)/15:1(11Z)/20:1(11Z)/23:1(11Z)); catalyst: transacylase Taz1p (CENPK1137D_1833)

Proteins
Glycerol-3-phosphate O-acyltransferase 2 (GPT2, P36148); Glycerol-3-phosphate O-acyltransferase 1 (SCT1, P32784); acyl-CoA:lyso-phospholipid acyltransferase (ALE1, Q08548); Probable 1-acyl-sn-glycerol-3-phosphate acyltransferase (SLC1, P33333); Lipase 4 (TGL4, P36165); Lysophosphatidic acid:oleoyl-CoA acyltransferase 1 (LOA1, Q06508); Lipase 5 (TGL5, Q12043); CDP-diacylglycerol--glycerol-3-phosphate 3-phosphatidyltransferase (PGS1, P25578); Phosphatidate cytidylyltransferase, mitochondrial (TAM41, P53230); Phosphatidylglycerophosphatase GEP4, mitochondrial (GEP4, P38812); Protein UPS1, mitochondrial (UPS1, Q05776); Mitochondrial distribution and morphology protein 34 (MDM34, P53083); Phosphatidate cytidylyltransferase (CDS1, P38221); Mitochondrial distribution and morphology protein 35 (MDM35, O60200); Maintenance of mitochondrial morphology protein 1 (MMM1, P41800); Mitochondrial distribution and morphology protein 10 (MDM10, P18409); Mitochondrial distribution and morphology protein 12 (MDM12, Q92328); Cardiolipin synthase (CMP-forming) (CRD1, Q07560); lipase Cldp1 (CENPK1137D_3078, N1P9W4); transacylase Taz1p (CENPK1137D_1833, N1NWI7)

Metabolites
(2E)-Hexadecenoyl-CoA; 1-MLCL(0:0/16:0/16:0/16:0); 1-palmitoylglycerol 3-phosphate; 2-MLCL(16:0/16:0/16:0/0:0); CDP-DG(14:1(9Z)/15:1(11Z)); CDP-DG(20:1(11Z)/23:1(11Z)); CL(14:1(9Z)/15:1(11Z)/20:1(11Z)/23:1(11Z)); Coenzyme A; Cytidine monophosphate; Cytidine triphosphate; Glycerol 3-phosphate; Glycerone phosphate; Hydrogen Ion; NADP; NADPH; PA(14:1(9Z)/15:1(11Z)); PG(16:0/16:0); PGP(16:0/16:0); Palmityl-CoA; Phosphate; Pyrophosphate; Water

Pathway: Cardiolipin Biosynthesis CL(14:1(9Z)/15:1(11Z)/20:1(11Z)/23:1(11Z)) (SMP0010038, PW010896)